Lipopolysaccharide Biosynthesis / Recycling in Escherichia coli str. K-12 substr. MG1655
Subsystem of lys_ana (SBRG/MetPath), a genome-scale metabolic model of Escherichia coli str. K-12 substr. MG1655. It holds 71 reactions and 56 genes.

- Undecaprenyl-diphospho N-acetylglucosamine-N-acetylmannosaminuronate-N-acetamido-4,6-dideoxy-D-galactose [cytosol] => Undecaprenyl-diphospho N-acetylglucosamine-N-acetylmannosaminuronate-N-acetamido-4,6-dideoxy-D-galactose [periplasm]. Enterobacterial common antigen transferase (flippase, cytoplasm to periplasm), encoded by wzxE.
- 2 Undecaprenyl-diphospho N-acetylglucosamine-N-acetylmannosaminuronate-N-acetamido-4,6-dideoxy-D-galactose => (enterobacterial common antigen)x2 undecaprenyl-diphosphate + H+ + Undecaprenyl diphosphate in the periplasm. Enterobacterial common antigen polymerase (periplasm), encoded by wzyE and wzzE.
- (enterobacterial common antigen)x2 undecaprenyl-diphosphate + Undecaprenyl-diphospho N-acetylglucosamine-N-acetylmannosaminuronate-N-acetamido-4,6-dideoxy-D-galactose => (enterobacterial common antigen)x3 undecaprenyl-diphosphate + H+ + Undecaprenyl diphosphate in the periplasm. Enterobacterial common antigen polymerase (periplasm), encoded by wzyE and wzzE.
- (enterobacterial common antigen)x3 undecaprenyl-diphosphate + Undecaprenyl-diphospho N-acetylglucosamine-N-acetylmannosaminuronate-N-acetamido-4,6-dideoxy-D-galactose => (enterobacterial common antigen)x4 undecaprenyl-diphosphate + H+ + Undecaprenyl diphosphate in the periplasm. Enterobacterial common antigen polymerase (periplasm), encoded by wzyE and wzzE.
- Core oligosaccharide lipid A + (enterobacterial common antigen)x4 undecaprenyl-diphosphate => (enterobacterial common antigen)x4 core oligosaccharide lipid A + H+ + Undecaprenyl diphosphate in the periplasm. Enterobacterial common antigen (x4) O-antigen ligase (periplasm), encoded by waaL.
- ATP [cytosol] + H2O [cytosol] + (enterobacterial common antigen)x4 core oligosaccharide lipid A [periplasm] => ADP [cytosol] + H+ [cytosol] + Phosphate [cytosol] + (enterobacterial common antigen)x4 core oligosaccharide lipid A [extracellular space]. Enterobacterial common antigen (x4) core oligosaccharide lipid A transport via ABC system (periplasm to extracellular), encoded by lptA and lptB and lptC and lptF and lptG.
- Core oligosaccharide lipid A + Undecaprenyl diphosphate => Core oligosaccharide lipid A diphosphate + Undecaprenyl phosphate in the periplasm. Lipid A core kinase (periplasm), encoded by lpxT.
- ATP [cytosol] + H2O [cytosol] + Core oligosaccharide lipid A diphosphate [periplasm] => ADP [cytosol] + H+ [cytosol] + Phosphate [cytosol] + Core oligosaccharide lipid A diphosphate [extracellular space]. Core oligosaccharide lipid A diphosphate transport via ABC system (periplasm to extracellular), encoded by lptA and lptB and lptC and lptF and lptG.
- Undecaprenyl phosphate [periplasm] => Undecaprenyl phosphate [cytosol]. Undecaprenyl phosphate transport (cytoplasm to periplasm), no gene assigned.
- Undecaprenyl phosphate + Uridine 5''-diphospho-{beta}-4-deoxy-4-formamido-L-arabinose => Undecaprenyl phosphate-4-amino-4-formyl-L-arabinose + UDP in the cytosol. Undecaprenyl phosphate-L-Ara4FN transferase, encoded by arnC.
- H2O + Undecaprenyl phosphate-4-amino-4-formyl-L-arabinose => Formate + Undecaprenyl phosphate-4-amino-4-deoxy-L-arabinose in the cytosol. Undecaprenyl phosphate-L-Ara4FN formylase, encoded by arnD.
- Undecaprenyl phosphate-4-amino-4-deoxy-L-arabinose [cytosol] => Undecaprenyl phosphate-4-amino-4-deoxy-L-arabinose [periplasm]. Transport (cytoplasm to periplasm), encoded by arnE and arnF.
- Core oligosaccharide lipid A + Undecaprenyl phosphate-4-amino-4-deoxy-L-arabinose => 4-Amino-4-deoxy-L-arabinose modified core oligosaccharide lipid A + Undecaprenyl phosphate in the periplasm. 4-amino-4-deoxy-L-arabinotransferase (LPS lipid A modification, periplasmic face of membrane)), encoded by arnT.
- ATP [cytosol] + H2O [cytosol] + 4-Amino-4-deoxy-L-arabinose modified core oligosaccharide lipid A [periplasm] => ADP [cytosol] + H+ [cytosol] + Phosphate [cytosol] + 4-Amino-4-deoxy-L-arabinose modified core oligosaccharide lipid A [extracellular space]. Arabinose modified core oligosaccharide lipid A transport via ABC system (periplasm to extracellular), encoded by lptA and lptB and lptC and lptF and lptG.
- ATP [cytosol] + H2O [cytosol] + KDO(2)-lipid IV(A) [periplasm] => ADP [cytosol] + H+ [cytosol] + Phosphate [cytosol] + KDO(2)-lipid IV(A) [extracellular space]. KDO(2)-lipid IV A transport via ABC system (periplasm to extracellular), encoded by lptA and lptB and lptC and lptF and lptG.
- D-Arabinose 5-phosphate + H2O + Phosphoenolpyruvate => 3-Deoxy-D-manno-octulosonate 8-phosphate + Phosphate in the cytosol. 3-deoxy -D-manno-octulosonic -acid 8-phosphate synthase (EC 2.5.1.55), encoded by kdsA.
- H2O + 3-Deoxy-D-manno-octulosonate 8-phosphate => 3-Deoxy-D-manno-2-octulosonate + Phosphate in the cytosol. 3-deoxy-manno-octulosonate-8-phosphatase (EC 3.1.3.45), encoded by kdsC.
- CTP + 3-Deoxy-D-manno-2-octulosonate => CMP-3-deoxy-D-manno-octulosonate + Diphosphate in the cytosol. 3-deoxy-manno-octulosonate cytidylyltransferase (EC 2.7.7.38), encoded by kdsB.
- CMP-3-deoxy-D-manno-octulosonate + 2,3,2'3'-Tetrakis(beta-hydroxymyristoyl)-D-glucosaminyl-1,6-beta-D-glucosamine 1,4'-bisphosphate => CMP + H+ + KDO-lipid IV(A) in the cytosol. 3-deoxy-D-manno-octulosonic acid transferase (EC 2.4.99.12), encoded by waaA.
- CMP-3-deoxy-D-manno-octulosonate + KDO-lipid IV(A) => CMP + H+ + KDO(2)-lipid IV(A) in the cytosol. 3-deoxy-D-manno-octulosonic acid transferase (EC 2.4.99.13), encoded by waaA.
- Dodecanoyl-ACP (n-C12:0ACP) + KDO(2)-lipid IV(A) => Acyl carrier protein + KDO(2)-lipid IV(A) with laurate in the cytosol. Endotoxin Synthesis (lauroyl transferase) (EC 2.3.1.241), encoded by lpxL.
- (R)-3-Hydroxytetradecanoyl-[acyl-carrier protein] + UDP-N-acetyl-D-glucosamine <=> Acyl carrier protein + UDP-3-O-(3-hydroxytetradecanoyl)-N-acetylglucosamine in the cytosol. UDP-N-acetylglucosamine acyltransferase (EC 2.3.1.129), encoded by acpP and lpxA.
- H2O + UDP-3-O-(3-hydroxytetradecanoyl)-N-acetylglucosamine => Acetate + UDP-3-O-(3-hydroxytetradecanoyl)-D-glucosamine in the cytosol. UDP-3-O-acetylglucosamine deacetylase (EC 3.5.1.108), encoded by lpxC.
- (R)-3-Hydroxytetradecanoyl-[acyl-carrier protein] + UDP-3-O-(3-hydroxytetradecanoyl)-D-glucosamine => Acyl carrier protein + H+ + UDP-2,3-bis(3-hydroxytetradecanoyl)glucosamine in the cytosol. UDP-3-O-(3-hydroxymyristoyl)glucosamine acyltransferase (EC 2.3.1.191), encoded by lpxD.
- 2,3-Bis(3-hydroxytetradecanoyl)-beta-D-glucosaminyl 1-phosphate + UDP-2,3-bis(3-hydroxytetradecanoyl)glucosamine => H+ + Lipid A Disaccharide + UDP in the cytosol. Lipid A disaccaride synthase (EC 2.4.1.182), encoded by lpxB.
- ATP + Lipid A Disaccharide => ADP + H+ + 2,3,2'3'-Tetrakis(beta-hydroxymyristoyl)-D-glucosaminyl-1,6-beta-D-glucosamine 1,4'-bisphosphate in the cytosol. Tetraacyldisaccharide 4'kinase (EC 2.7.1.130), encoded by lpxK.
- H2O + UDP-2,3-bis(3-hydroxytetradecanoyl)glucosamine => 2 H+ + 2,3-Bis(3-hydroxytetradecanoyl)-beta-D-glucosaminyl 1-phosphate + UMP in the cytosol. UDP-sugar hydrolase (EC 3.6.1.54), encoded by lpxH.
- KDO(2)-lipid IV(A) with laurate + Myristoyl-ACP (n-C14:0ACP) => Acyl carrier protein + KDO(2)-lipid (A) in the cytosol. Endotoxin Synthesis (myristoyl transferase) (EC 2.3.1.243), encoded by lpxM.
- ADP-L-glycero-D-manno-heptose + KDO(2)-lipid (A) => ADP + H+ + Heptosyl-kdo2-lipidA in the cytosol. Heptosyltransferase I (LPS core synthesis) (EC 2.4), encoded by waaC.
- ADP-L-glycero-D-manno-heptose + Heptosyl-kdo2-lipidA => ADP + H+ + Heptosyl-heptosyl-kdo2-lipidA in the cytosol. Heptosyltransferase II (LPS core synthesis) (EC 2), encoded by waaF.
- ATP + Heptosyl-heptosyl-kdo2-lipidA => ADP + H+ + Phospho-heptosyl-heptosyl-kdo2-lipidA in the cytosol. LPS heptose kinase I (LPS core synthesis), encoded by waaP.
- ADP-L-glycero-D-manno-heptose + Phospho-heptosyl-heptosyl-kdo2-lipidA => ADP + H+ + Heptosyl-phospho-heptosyl-heptosyl-kdo2-lipidA in the cytosol. Heptosyltransferase III (LPS core synthesis), encoded by waaQ.
- ATP + Heptosyl-phospho-heptosyl-heptosyl-kdo2-lipidA => ADP + H+ + Phospho-heptosyl-phospho-heptosyl-heptosyl-kdo2-lipidA in the cytosol. LPS heptose kinase II (LPS core synthesis), encoded by waaY.
- CMP-3-deoxy-D-manno-octulosonate + Phospho-heptosyl-phospho-heptosyl-heptosyl-kdo2-lipidA => CMP + H+ + Kdo-phospho-heptosyl-phospho-heptosyl-heptosyl-kdo2-lipidA in the cytosol. 3-deoxy-D-manno-octulosonic acid transferase III (LPS core biosynthesis), encoded by waaZ.
- DTDP-L-rhamnose + Kdo-phospho-heptosyl-phospho-heptosyl-heptosyl-kdo2-lipidA => DTDP + H+ + Inner core oligosaccharide lipid A (E coli) in the cytosol. Rhamnosyltransferase I (LPS core biosynthesis), encoded by waaS.
- Inner core oligosaccharide lipid A (E coli) + UDPglucose => Glucosyl-inner core oligosaccharide lipid A + H+ + UDP in the cytosol. Glucosyltransferase I (LPS core synthesis), encoded by waaG.
- Glucosyl-inner core oligosaccharide lipid A + UDPglucose => Galactosyl-glucosyl-inner core oligosaccharide lipid A + H+ + UDP in the cytosol. Galactosyltransferase I (LPS core synthesis), encoded by waaB.
- Galactosyl-glucosyl-inner core oligosaccharide lipid A + UDPglucose => Glucosyl-galactosyl-glucosyl-inner core oligosaccharide lipid A + H+ + UDP in the cytosol. Glucosyltransferase II (LPS core synthesis), encoded by waaO.
- Glucosyl-galactosyl-glucosyl-inner core oligosaccharide lipid A + UDPglucose => Glucosyl-glucosyl-galactosyl-glucosyl-inner core oligosaccharide lipid A + H+ + UDP in the cytosol. Glucosyltransferase III (LPS core synthesis), encoded by waaJ.
- ADP-L-glycero-D-manno-heptose + Glucosyl-glucosyl-galactosyl-glucosyl-inner core oligosaccharide lipid A => ADP + Core oligosaccharide lipid A + H+ in the cytosol. Heptosyltransferase IV (LPS core synthesis) (EC 2.4.1.56), encoded by waaU.
- ATP [cytosol] + Core oligosaccharide lipid A [cytosol] + H2O [cytosol] => ADP [cytosol] + H+ [cytosol] + Phosphate [cytosol] + Core oligosaccharide lipid A [periplasm]. Core oligosaccharide lipid A transport via ABC system (periplasm), encoded by msbA.
- ATP [cytosol] + H2O [cytosol] + Core oligosaccharide lipid A [periplasm] => ADP [cytosol] + H+ [cytosol] + Phosphate [cytosol] + Core oligosaccharide lipid A [extracellular space]. Core oligosaccharide lipid A transport via ABC system (periplasm to extracellular), encoded by lptA and lptB and lptC and lptF and lptG.
- Core oligosaccharide lipid A + H+ + Hexadecanoate (n-C16:0) => H2O + Hepta-acylated core oligosaccharide lipid A (E. coli) in the extracellular space. Core oligosaccharide lipid A:hexadecanoate transferase (n-C16:0) (extracellular membrane), encoded by pagP.
- Core oligosaccharide lipid A + (O16 antigen)x4 undecaprenyl diphosphate => H+ + (O16 antigen)x4 core oligosaccharide lipid A + Undecaprenyl diphosphate in the periplasm. O16 anitgen (x4) ligase (periplasm), encoded by waaL.
- ATP [cytosol] + H2O [cytosol] + (O16 antigen)x4 core oligosaccharide lipid A [periplasm] => ADP [cytosol] + H+ [cytosol] + Phosphate [cytosol] + (O16 antigen)x4 core oligosaccharide lipid A [extracellular space]. O16 antigen (x4) core oligosaccharide lipid A transport via ABC system (periplasm to extracellular), encoded by lptA and lptB and lptC and lptF and lptG.
- ATP [cytosol] + H2O [cytosol] + KDO(2)-lipid (A) [cytosol] => ADP [cytosol] + H+ [cytosol] + Phosphate [cytosol] + KDO(2)-lipid (A) [periplasm]. Lipid A transport via ABC system (periplasm), encoded by msbA.
- ATP [cytosol] + H2O [cytosol] + KDO(2)-lipid (A) [periplasm] => ADP [cytosol] + H+ [cytosol] + Phosphate [cytosol] + KDO(2)-lipid (A) [extracellular space]. Lipid A transport via ABC system (periplasm to extracellular), encoded by lptA and lptB and lptC and lptF and lptG.
- H+ + Hexadecanoate (n-C16:0) + KDO(2)-lipid (A) => H2O + Hepta-acylated KDO(2)-lipid (A) in the extracellular space. Lipid A:hexadecanoate transferase (n-C16:0) (extracellular membrane), encoded by pagP.
- KDO(2)-lipid (A) + Phosphatidylethanolamine (dihexadec-9enoyl, n-C16:1) => 1,2-Diacyl-sn-glycerol (dihexadec-9-enoyl, n-C16:1) + Phosphoethanolamine KDO(2)-lipid (A) in the periplasm. Phosphoethanolamine transferase (c-C16:1), encoded by eptB.
- ATP [cytosol] + H2O [cytosol] + Phosphoethanolamine KDO(2)-lipid (A) [periplasm] => ADP [cytosol] + H+ [cytosol] + Phosphate [cytosol] + Phosphoethanolamine KDO(2)-lipid (A) [extracellular space]. Phosphoethanolamine lipid A transport via ABC system (periplasm to extracellular), encoded by lptA and lptB and lptC and lptF and lptG.
- KDO(2)-lipid (A) + Phosphatidylethanolamine (dioctadec-11-enoyl, n-C18:1) => 1,2-Diacyl-sn-glycerol (dioctadec-11-enoyl, n-C18:1) + Phosphoethanolamine KDO(2)-lipid (A) in the periplasm. Phosphoethanolamine transferase (c-C16:1), encoded by eptB.
- Cis-hexadec-9-enoyl-[acyl-carrier protein] (n-C16:1) + KDO(2)-lipid IV(A) => Acyl carrier protein + KDO(2)-lipid IV(A) with palmitoleoyl in the cytosol. Endotoxin Synthesis (palmitoleoyl ACP), encoded by lpxP.
- KDO(2)-lipid IV(A) with palmitoleoyl + Myristoyl-ACP (n-C14:0ACP) => Acyl carrier protein + Cold adapted KDO(2)-lipid (A) in the cytosol. Endotoxin Synthesis (myristoyl transferase), encoded by lpxM.
- ATP [cytosol] + H2O [cytosol] + Cold adapted KDO(2)-lipid (A) [cytosol] => ADP [cytosol] + H+ [cytosol] + Phosphate [cytosol] + Cold adapted KDO(2)-lipid (A) [periplasm]. Lipid (cold) A transport via ABC system (periplasm), encoded by msbA.
- ATP [cytosol] + H2O [cytosol] + Cold adapted KDO(2)-lipid (A) [periplasm] => ADP [cytosol] + H+ [cytosol] + Phosphate [cytosol] + Cold adapted KDO(2)-lipid (A) [extracellular space]. Cold lipid A transport via ABC system (periplasm to extracellular), encoded by lptA and lptB and lptC and lptF and lptG.
- Acetyl-CoA + Rhamanosyl-N-acetylglucosamyl-undecaprenyl diphosphate => O-acetyl-rhamanosyl-N-acetylglucosamyl-undecaprenyl diphosphate + Coenzyme A in the cytosol. Rhamanosyl-N-acetylglucosamyl-undecaprenyl diphosphate O-acetyltransferase (LPS O16 antigen biosynthesis), encoded by wbbJ.
- O-acetyl-rhamanosyl-N-acetylglucosamyl-undecaprenyl diphosphate + UDPglucose => Glucosyl-O-acetyl-rhamanosyl-N-acetylglucosamyl-undecaprenyl diphosphate + H+ + UDP in the cytosol. Glucosyltransferase I (LPS O16 antigen biosynthesis), encoded by wbbK.
- Glucosyl-O-acetyl-rhamanosyl-N-acetylglucosamyl-undecaprenyl diphosphate + UDP-D-galacto-1,4-furanose => Galactofuranosyl-glucosyl-O-acetyl-rhamanosyl-N-acetylglucosamyl-undecaprenyl diphosphate + H+ + UDP in the cytosol. Galactofuranosyltransferase (LPS O16 antigen biosynthesis), encoded by wbbI.
- Galactofuranosyl-glucosyl-O-acetyl-rhamanosyl-N-acetylglucosamyl-undecaprenyl diphosphate + UDPglucose => H+ + O16 antigen undecaprenyl diphosphate + UDP in the cytosol. Glucosyltransferase II (LPS O16 antigen biosynthesis), no gene assigned.
- O16 antigen undecaprenyl diphosphate [cytosol] => O16 antigen undecaprenyl diphosphate [periplasm]. O16 antigen (flippase, cytoplasm to periplasm), encoded by rfbX.
- 2 O16 antigen undecaprenyl diphosphate => H+ + (O16 antigen)x2 undecaprenyl diphosphate + Undecaprenyl diphosphate in the periplasm. O16 antigen polymerase (periplasm), encoded by wbbH and wzzB.
- (O16 antigen)x2 undecaprenyl diphosphate + O16 antigen undecaprenyl diphosphate => H+ + (O16 antigen)x3 undecaprenyl diphosphate + Undecaprenyl diphosphate in the periplasm. O16 antigen polymerase (periplasm), encoded by wbbH and wzzB.
- (O16 antigen)x3 undecaprenyl diphosphate + O16 antigen undecaprenyl diphosphate => H+ + (O16 antigen)x4 undecaprenyl diphosphate + Undecaprenyl diphosphate in the periplasm. O16 antigen polymerase (periplasm), encoded by wbbH and wzzB.
- Sedoheptulose 7-phosphate => D-Glycero-D-manno-heptose 7-phosphate in the cytosol. Sedoheptulose 7-phosphate isomerase (EC 5.3.1.28), encoded by gmhA.
- ATP + D-Glycero-D-manno-heptose 7-phosphate => ADP + D-Glycero-D-manno-heptose 1,7-bisphosphate + H+ in the cytosol. D-glycero-D-manno-heptose 7-phosphate kinase, encoded by hldE.
- D-Glycero-D-manno-heptose 1,7-bisphosphate + H2O => D-Glycero-D-manno-heptose 1-phosphate + Phosphate in the cytosol. D-glycero-D-manno-heptose 1,7-bisphosphate phosphatase, encoded by gmhB.
- ATP + D-Glycero-D-manno-heptose 1-phosphate + H+ => ADP-D-glycero-D-manno-heptose + Diphosphate in the cytosol. D-glycero-D-manno-hepose 1-phosphate adenyltransferase (EC 2.7.7.70), encoded by hldE.
- ADP-D-glycero-D-manno-heptose => ADP-L-glycero-D-manno-heptose in the cytosol. ADP-D-glycero-D-manno-heptose epimerase (EC 5.1.3.20), encoded by rfaD.
- Nicotinamide adenine dinucleotide + UDP-D-glucuronate => CO2 + Nicotinamide adenine dinucleotide - reduced + UDP-4-keto-pyranose in the cytosol. UDP-glucuronate C-4'' decarboxylase (EC 1.1.1.305), encoded by arnA.
- L-Glutamate + UDP-4-keto-pyranose <=> 2-Oxoglutarate + Uridine 5''-diphospho-{beta}-4-deoxy-4-amino-L-arabinose in the cytosol. UDP-4''-ketopentose:UDP-4-amino-4-deoxy-L-arabinose aminotransferase (EC 2.6.1.87), encoded by arnB.
- 10-Formyltetrahydrofolate + Uridine 5''-diphospho-{beta}-4-deoxy-4-amino-L-arabinose => H+ + 5,6,7,8-Tetrahydrofolate + Uridine 5''-diphospho-{beta}-4-deoxy-4-formamido-L-arabinose in the cytosol. UDP-L-Ara4N formyltransferase (EC 2.1.2.13), encoded by arnA.

Genes: lptA, lptB, lptC, lptF, lptG, rfaD, lpxT, msbA, waaL, wzyE, wzzE, wzxE, lpxL, lpxM, lpxP, waaB, waaG, waaO, waaJ, hldE, gmhB, waaP, waaY, waaC, waaF, waaQ, waaU, kdsB, kdsC, kdsA, arnT, pagP, lpxB, waaA, waaZ, wbbH, wzzB, wbbJ, rfbX, wbbI, wbbK, eptB, waaS, gmhA, lpxK, lpxD, acpP, lpxA, arnA, arnB, lpxC, arnE, arnF, arnD, arnC, lpxH